ModelinRefCondition_atocophe_c (bgoli/cbmpy-dev): Arginine and proline metabolism
Organism: an organism or community that the file does not name
34 reactions.
The model file names no subsystems; reactions are grouped by the subsystem or pathway that their identifiers have in BiGG, VMH, KEGG or MetaCyc, so a group may be only a fragment of its pathway.

- 2 H+ + NADPH + L-1-Pyrroline-3-hydroxy-5-carboxylate ⇌ NADP+ + trans-4-Hydroxy-L-proline in the cytosol. L-hydroxyproline reductase (NADP) (EC 1.5.1.12, 1.5.1.2), no gene assigned.
- 2 H+ + NADH + L-1-Pyrroline-3-hydroxy-5-carboxylate ⇌ NAD+ + trans-4-Hydroxy-L-proline in the cytosol. L-hydroxyproline reductase (NAD) (EC 1.5.1.12, 1.5.1.2), no gene assigned.
- O2 + L-Proline + 2-Oxoglutarate ⇌ Succinate + CO2 + trans-4-Hydroxy-L-proline in the cytosol. L-Proline,2-oxoglutarate:oxygen oxidoreductase (4-hydroxylating) (ER) (EC 1.14.11, 1.14.11.2), no gene assigned.
- ATP + CO2 + Ammonium → ADP + 2 H+ + Carbamoyl phosphate in the cytosol. Carbamate kinase, no gene assigned.
- Carbamoyl phosphate + Ornithine ⇌ H+ + Phosphate + L-Citrulline in the cytosol. ornithine carbamoyltransferase (EC 2.1.3.3), no gene assigned.
- ATP + L-Aspartate + L-Citrulline → H+ + Diphosphate + AMP + N(omega)-(L-Arginino)succinate in the cytosol. argininosuccinate synthase (EC 6.3.4.5), no gene assigned.
- N(omega)-(L-Arginino)succinate ⇌ Fumarate + L-Arginine in the cytosol. argininosuccinate lyase (EC 4.3.2.1), no gene assigned.
- H+ + L-Arginine → CO2 + Agmatine in the cytosol. arginine decarboxylase (EC 4.1.1.19), no gene assigned.
- H2O + Agmatine → Putrescine + Urea in the cytosol. agmatinase (EC 3.5.3.11), no gene assigned.
- Putrescine + S-Adenosylmethioninamine → H+ + 5-Methylthioadenosine + Spermidine in the cytosol. spermidine synthase (EC 2.5.1.16), no gene assigned.
- Phosphate + 5-Methylthioadenosine → Adenine + 5-Methylthio-5-deoxy-D-ribose 1-phosphate in the cytosol. 5'-methylthioadenosine phosphorylase (EC 2.4.2.28), no gene assigned.
- 5-Methylthio-5-deoxy-D-ribose 1-phosphate → 5-Methylthio-5-deoxy-D-ribulose 1-phosphate in the cytosol. 5-methylthioribose-1-phosphate isomerase (EC 5.3.1.23), no gene assigned.
- H2O + 4-Guanidinobutanamide → Ammonium + 4-Guanidinobutanoate in the cytosol. amidase (EC 3.5.1.4), no gene assigned.
- 4-Guanidinobutanal + NAD+ + H2O ⇌ 4-Guanidinobutanoate + NADH + H+ in the cytosol. 4 Guanidinobutanoate (EC 1.2.1.54), no gene assigned.
- 4-Guanidinobutanoate + H2O → 4-Aminobutanoate + Urea in the cytosol. 4-Guanidinobutanoate amidinohydrolase (EC 3.5.3.7), no gene assigned.
- 4-Aminobutanoate + 2-Oxoglutarate → L-Glutamate + Succinic semialdehyde in the cytosol. 4-aminobutyrate transaminase (EC 2.6.1.19), no gene assigned.
- Acetyl-CoA + L-Glutamate → H+ + N-Acetyl-L-glutamate + CoA in the cytosol. N-acetylglutamate synthase (EC 2.3.1.1), no gene assigned.
- ATP + N-Acetyl-L-glutamate → ADP + N-Acetyl-L-glutamyl 5-phosphate in the cytosol. acetylglutamate kinase (EC 2.7.2.8), no gene assigned.
- NADP+ + Phosphate + N-Acetyl-L-glutamate 5-semialdehyde ⇌ H+ + NADPH + N-Acetyl-L-glutamyl 5-phosphate in the cytosol. N-acetyl-g-glutamyl-phosphate reductase (EC 1.2.1.38), no gene assigned.
- N2-Acetyl-L-ornithine + 2-Oxoglutarate ⇌ L-Glutamate + N-Acetyl-L-glutamate 5-semialdehyde in the cytosol. acetylornithine transaminase (EC 2.6.1.11), no gene assigned.
- ATP + L-Glutamate → ADP + L-Glutamate 5-phosphate in the cytosol. glutamate 5-kinase (EC 2.7.2.11), no gene assigned.
- H+ + NADPH + L-Glutamate 5-phosphate → NADP+ + Phosphate + L-Glutamate 5-semialdehyde in the cytosol. glutamate-5-semialdehyde dehydrogenase (EC 1.2.1.41), no gene assigned.
- L-Glutamate 5-semialdehyde → H+ + H2O + 1-Pyrroline-5-carboxylate in the cytosol. L-glutamate 5-semialdehyde dehydratase (spontaneous), no gene assigned.
- 2 H+ + NADPH + 1-Pyrroline-5-carboxylate → NADP+ + L-Proline in the cytosol. pyrroline-5-carboxylate reductase(nadph) (EC 1.5.1.2), no gene assigned.
- FAD [cytosol] + L-Proline [cytosol] → H+ [cytosol] + FADH2 [extracellular space] + 1-Pyrroline-5-carboxylate [cytosol]. Proline dehydrogenase (EC 1.5.-.-, 1.5.99.8), no gene assigned.
- NAD+ + 2 H2O + 1-Pyrroline-5-carboxylate → H+ + NADH + L-Glutamate in the cytosol. 1-pyrroline-5-carboxylate dehydrogenase (EC 1.2.1.88, 1.5.1.12), no gene assigned.
- 2 H+ + NADH + 1-Pyrroline-5-carboxylate → NAD+ + L-Proline in the cytosol. pyrroline-5-carboxylate reductase(nadh) (EC 1.5.1.2, 1.5.99.8), no gene assigned.
- NAD+ + H2O + N4-Acetylaminobutanal → 2 H+ + NADH + 4-Acetamidobutanoate in the cytosol. N4-Acetylaminobutanal_NAD+ oxidoreductase (EC 1.2.1.3), no gene assigned.
- 2-Oxoglutarate + Ornithine → L-Glutamate + L-Glutamate 5-semialdehyde in the cytosol. ornithine transaminase (EC 2.6.1.13), no gene assigned.
- NAD+ + H2O + 4-Aminobutanal → 2 H+ + NADH + 4-Aminobutanoate in the cytosol. Aminobutyraldehyde dehydrogenase (EC 1.2.1.-, 1.2.1.19, 1.2.1.3), no gene assigned.
- H+ + S-Adenosyl-L-methionine → CO2 + S-Adenosylmethioninamine in the cytosol. adenosylmethionine decarboxylase (EC 4.1.1.50), no gene assigned.
- 2 ATP + H2O + Bicarbonate + L-Glutamine → 2 ADP + 2 H+ + Phosphate + L-Glutamate + Carbamoyl phosphate in the cytosol. carbamoyl-phosphate synthase (glutamine-hydrolysing) (EC 6.3.5.5), no gene assigned.
- NAD+ + 2 H2O + L-1-Pyrroline-3-hydroxy-5-carboxylate → H+ + NADH + L-erythro-4-Hydroxyglutamate in the cytosol. L-1-pyrroline-3-hydroxy-5-carboxylate dehydrogenase (EC 1.2.1.88, 1.5.1, 1.5.1.12), no gene assigned.
- 2-Oxoglutarate + L-erythro-4-Hydroxyglutamate → L-Glutamate + 4-Hydroxy-2-oxoglutarate in the cytosol. L-erythro-4-Hydroxyglutamate_2-oxoglutarate aminotransferase (EC 2.6.1.23), no gene assigned.